Glutathione metabolism - Chlamydia trachomatis F/SWFPminus
KEGG pathway ctfw00480
Organism: Chlamydia trachomatis F/SWFPminus (Prokaryotes > Bacteria > Chlamydiota > Chlamydia)
The steps and any description are KEGG's general ones. This genome's genes are matched to them by orthology.
Class: Metabolism > Metabolism of other amino acids

[Reactions]
Cys-Gly => Glycine + L-Cysteine. Cys-Gly + H2O <=> L-Cysteine + Glycine (R00899, EC 3.4.11.1). Catalysed by leucyl aminopeptidase: SWFP_0491.
R-S-Cysteinylglycine => S-Substituted L-cysteine + Glycine. R-S-Cysteinylglycine + H2O <=> S-Substituted L-cysteine + Glycine (R04951, EC 3.4.11.1). Catalysed by leucyl aminopeptidase: SWFP_0491.
NADP+ => NADPH. 6-Phospho-D-gluconate + NADP+ <=> D-Ribulose 5-phosphate + CO2 + NADPH + H+ (R01528, EC 1.1.1.44). Catalysed by 6-phosphogluconate dehydrogenase: gnd (SWFP_0691).
NADP+ => NADPH. beta-D-Glucose 6-phosphate + NADP+ <=> D-Glucono-1,5-lactone 6-phosphate + NADPH + H+ (R02736, EC 1.1.1.363, 1.1.1.49). Catalysed by glucose-6-phosphate 1-dehydrogenase: zwf (SWFP_1951).
